gapfilled_cpd00008_c0 (C-CoMP-STC/GEM-mit1002): Sulfur metabolism
Organism: an organism or community that the file does not name
3 reactions and 7 genes.
The model file names no subsystems; reactions are grouped by the subsystem or pathway that their identifiers have in BiGG, VMH, KEGG or MetaCyc, so a group may be only a fragment of its pathway.

1. thiosulfate:cyanide sulfurtranserase (rxn01416_c0), EC 2.8.1.1
   HCN + H2S2O3 <=> H+ + Sulfite + Thiocyanate  (cytosol)
   Genes: 61

2. hydrogen-sulfide:NADP+ oxidoreductase (rxn00623_c0), EC 1.8.1.2, 1.8.2.2
   3 H2O + 3 NADP + H2S <=> 3 NADPH + 3 H+ + Sulfite  (cytosol)
   Genes: 3267 and 3266

3. adenosine 3',5'-bisphosphate,sulfite:oxidized-thioredoxin oxidoreductase (3'-phosphoadenosine-5'-phosphosulfate -forming) (rxn05239_c0), EC 1.8.4.8
   3-phosphoadenylylsulfate + trdrd => Adenosine 3-5-bisphosphate + H+ + Sulfite + trdox  (cytosol)
   Genes: 3265 or 2127 or 500 or 1266